CoA synthesis in Agrobacterium tumefaciens str Cherry 2E 2 2
Subsystem of AGORA2 Agrobacterium tumefaciens str Cherry 2E 2 2, a genome-scale metabolic model of Agrobacterium tumefaciens str Cherry 2E 2 2, version 2.01. It holds 11 reactions and 10 genes.

- apoprotein + CoA => acyl carrier protein + H+ + adenosine 3,5-bismonophosphate(4-) in the cytosol. acyl-carrier protein synthase (EC 2.7.8.7), encoded by H009_RS08560.
- 3-methyl-2-oxobutanoate + H2O + 5,10-Methylenetetrahydrofolate => 2-Dehydropantoate + 5,6,7,8-Tetrahydrofolate in the cytosol. 3-methyl-2-oxobutanoate hydroxymethyltransferase (EC 2.1.2.11), encoded by 1281779.3.4991.peg.
- 2-Dehydropantoate + H+ + NADPH => NADP+ + (R)-Pantoate in the cytosol. 2-dehydropantoate 2-reductase (EC 1.1.1.169), encoded by 1281779.3.2421.peg.
- beta-alanine + ATP + (R)-Pantoate => AMP + H+ + (R)-Pantothenate + Diphosphate in the cytosol. pantothenate synthase (EC 6.3.2.1), encoded by 1281779.3.4990.peg.
- ATP + (R)-Pantothenate => D-4-Phosphopantothenate + ADP + H+ in the cytosol. Pantothenate Kinase (EC 2.7.1.33), encoded by 1281779.3.1827_7.peg or 1281779.3.2248_7.peg.
- D-4-Phosphopantothenate + ATP + L-cysteine => N-((R)-4-Phosphopantothenoyl)-L-cysteine + AMP + H+ + Diphosphate in the cytosol. Phosphopantothenate-Cysteine Ligase (EC 6.3.2.-, 6.3.2.5), encoded by H009_RS03355.
- N-((R)-4-Phosphopantothenoyl)-L-cysteine + H+ => CO2 + Pantetheine 4-phosphate in the cytosol. Phosphopantothenoylcysteine Decarboxylase (EC 4.1.1.36), encoded by 1281779.3.684.peg.
- ATP + H+ + Pantetheine 4-phosphate => Dephospho-CoA + Diphosphate in the cytosol. Phosphopantetheine Adenylyltransferase (Ec 2.7.7.3), encoded by 1281779.3.3359_15.peg.
- ATP + Dephospho-CoA => ADP + CoA + H+ in the cytosol. Dephospho Coenzyme A Kinase (EC 2.7.1.24), encoded by 1281779.3.1794_12.peg.
- ATP + pantetheine <=> ADP + H+ + Pantetheine 4-phosphate in the cytosol. ATP:Pantothenate 4-Phosphotransferase (EC 2.7.1.33), encoded by 1281779.3.1827_7.peg or 1281779.3.2248_7.peg.
- D-4-Phosphopantothenate + CTP + L-cysteine => N-((R)-4-Phosphopantothenoyl)-L-cysteine + CMP + H+ + Diphosphate in the cytosol. (R)-4-Phosphopantothenate:L-Cysteine Ligase Ec:6.3.2.5, encoded by 1281779.3.684.peg.